Lysine Biosynthesis in Pseudomonas putida KT2440
Subsystem of OptFlux repository model iJN746, a genome-scale metabolic model of Pseudomonas putida KT2440. It holds 13 reactions and 13 genes.

reaction | equation | compartment | EC | gene rule | PMID
aspartate kinase, irreversible | L-Aspartate + ATP → 4-Phospho-L-aspartate + ADP | cytoplasm | - | PP_4473 | -
aspartate-semialdehyde dehydrogenase, irreversible | 4-Phospho-L-aspartate + H+ + NADPH → L-Aspartate 4-semialdehyde + NADP+ + Phosphate | cytoplasm | - | PP_1989 | -
dihydrodipicolinate synthase | L-Aspartate 4-semialdehyde + Pyruvate → 2,3-Dihydrodipicolinate + H+ + 2 H2O | cytoplasm | - | PP_1237 | -
dihydrodipicolinate reductase (NADPH) | 2,3-Dihydrodipicolinate + H+ + NADPH → NADP+ + 2,3,4,5-Tetrahydrodipicolinate | cytoplasm | 1.3.1.26 | PP_4725 | -
tetrahydrodipicolinate succinylase | H2O + Succinyl-CoA + 2,3,4,5-Tetrahydrodipicolinate → CoA + N-Succinyl-2-L-amino-6-oxoheptanedioate | cytoplasm | 2.3.1.117 | PP_1530 | -
succinyldiaminopimelate transaminase | 2-Oxoglutarate + N-Succinyl-LL-2,6-diaminoheptanedioate ⇌ L-Glutamate + N-Succinyl-2-L-amino-6-oxoheptanedioate | cytoplasm | 2.6.1.17 | PP_1588 | -
homoserine dehydrogenase (NADH) | L-Homoserine + NAD+ ⇌ L-Aspartate 4-semialdehyde + H+ + NADH | cytoplasm | - | PP_1470 | -
Cadaverine aminotranferase | 1,5-Diaminopentane + 2-Oxoglutarate → L-Glutamate + H+ + H2O + Piperideine | cytoplasm | - | - | -
Piperideine dehydrogenase | 2 H2O + NAD+ + Piperideine → 5-Aminopentanoate + H+ + NADH | cytoplasm | 1.5.1 | - | -
succinyl-diaminopimelate desuccinylase | H2O + N-Succinyl-LL-2,6-diaminoheptanedioate → LL-2,6-Diaminoheptanedioate + Succinate | cytoplasm | 3.5.1.18 | PP_1525 | -
diaminopimelate epimerase | LL-2,6-Diaminoheptanedioate ⇌ meso-2,6-Diaminoheptanedioate | cytoplasm | 5.1.1.7 | PP_3790 or PP_5228 | -
diaminopimelate decarboxylase | meso-2,6-Diaminoheptanedioate + H+ → CO2 + L-Lysine | cytoplasm | 4.1.1.20 | PP_2077 or PP_5227 | -
Lysyl-tRNA synthetase | ATP + L-Lysine + tRNA(Lys) → AMP + L-Lysine-tRNA (Lys) + Diphosphate | cytoplasm | 6.1.1.6 | PP_1496 | -

Genes: PP_1989, PP_4473, PP_2077, PP_5227, PP_3790, PP_5228, PP_4725, PP_1237, PP_1470, PP_1496, PP_1525, PP_1588, PP_1530